One subsystem of output_orthofinder_from_HS (PaulineGHG/aucomana), a genome-scale metabolic model of an organism or community that the file does not name: 3 reactions and 19 genes.

1. NADH-quinone oxidoreductase
   5 H+ [cytosol] + a ubiquinone [cytosol] + NADH [cytosol] <=> NAD+ [cytosol] + an ubiquinol [cytosol] + 4 H+ [extracellular]
   Genes: (EC042_2521) or (EC042_2524) or (EC042_2519) or (EC042_0338) or (EC042_2522) or (EC042_2529) or (EC042_2518) or (EC042_1179) or (EC042_2523) or (EC042_2517) or (EC042_2526) or (EC042_2520)

2. cytochrome d ubiquinol oxidase
   2 an ubiquinol + dioxygen => 2 a ubiquinone + 2 H2O  (cytosol)
   Genes: (EC042_0759) or (EC042_0760)

3. succinate dehydrogenase
   a ubiquinone + succinate => an ubiquinol + fumarate  (cytosol)
   Genes: (EC042_0739) or (EC042_0742) or (EC042_0741) or (EC042_4630) or (EC042_4629)

Subsystem: aerobic respiration III (alternative oxidase pathway)